2'-deoxy-alpha-D-ribose 1-phosphate degradation in Streptococcus sp. M143
Subsystem of Generated by homology with MetaCyc database (JunGeng/Microbiota-D3), a genome-scale metabolic model of Streptococcus sp. M143. It holds 3 reactions and 3 genes.

reaction | equation | compartment | EC | gene rule | PMID
D-PPENTOMUT-RXN: deoxyribose 1,5-phosphomutase;phosphodeoxyribomutase | 2-deoxy-alpha-D-ribose 1-phosphate ⇌ DEOXY-RIBOSE-5P | system | 5.4.2.7 | WP_000033122.1 | -
DEOXYRIBOSE-P-ALD-RXN: deoxyribose-phosphate aldolase | DEOXY-RIBOSE-5P ⇌ acetaldehyde + D-glyceraldehyde 3-phosphate | system | 4.1.2.4 | WP_000773691.1 | -
ACETALD-DEHYDROG-RXN: acetaldehyde dehydrogenase (acylating);acetaldehyde dehydrogenase (acetylating);acylating aldehyde dehydrogenase | acetaldehyde + CoA + NAD+ ⇌ acetyl-CoA + NADH + H+ | system | 1.2.1.10 | WP_000763944.1 | -

Genes: WP_000773691.1, WP_000033122.1, WP_000763944.1